AGORA2 Streptococcus pneumoniae GA17545: Glutamate metabolism
Organism: Streptococcus pneumoniae GA17545
6 reactions and 5 genes.

1. glutamate racemase (GLUR), EC 5.1.1.3
   D-Glutamate <-> L-glutamate  (cytosol)
   Genes: 886289.3.1815.peg

2. L-Alanine Transaminase (ALATA_L), EC 2.6.1.2
   2-Oxoglutarate + L-alanine <-> L-glutamate + Pyruvate  (cytosol)
   Genes: 886289.3.1926.peg

3. Glutamine Synthetase (GLNS), EC 6.3.1.2
   ATP + L-glutamate + Ammonium -> ADP + L-glutamine + H+ + phosphate  (cytosol)
   Genes: 886289.3.485_18.peg

4. L-Glutamate:NADP+ oxidoreductase (transaminating) (GLUOX), EC 1.4.1.13
   2 L-glutamate + NADP+ <-> 2-Oxoglutarate + L-glutamine + H+ + NADPH  (cytosol)
   Genes: CN08_RS10140 and unknown gene

5. glutamate dehydrogenase (NADP) (GLUDy), EC 1.4.1.4
   L-glutamate + H2O + NADP+ <-> 2-Oxoglutarate + H+ + NADPH + Ammonium  (cytosol)
   Genes: 886289.3.1258_8.peg

6. 1-pyrroline-5-carboxylate dehydrogenase (P5CD), EC 1.5.1.12
   1-Pyrroline-5-carboxylate + 2 H2O + NAD+ -> L-glutamate + H+ + NADH  (cytosol)

Genes: 886289.3.1926.peg, 886289.3.485_18.peg, 886289.3.1258_8.peg, CN08_RS10140, 886289.3.1815.peg